One subsystem of SRR9274816.asm1 (Gibbons-Lab/2021_microbiome_course_data), a genome-scale metabolic model of an organism or community that the file does not name: 4 reactions and 1 gene.
The model file names no subsystems; reactions are grouped by the subsystem or pathway that their identifiers have in BiGG, VMH, KEGG or MetaCyc, so a group may be only a fragment of its pathway.

1. Hydroxymethylglutaryl CoA reductase, EC 1.1.1.34
   CoA + R Mevalonate + 2 NADP+ ⇌ 2 H+ + Hydroxymethylglutaryl CoA + 2 NADPH  (cytosol)

2. Mevalonate kinase  atp, EC 2.7.1.36
   ATP + R Mevalonate → R 5 Phosphomevalonate + ADP + H+  (cytosol)
   Genes: k141_9_30

3. Phosphomevalonate kinase, EC 2.7.4.2
   R 5 Phosphomevalonate + ATP → R 5 Diphosphomevalonate + ADP  (cytosol)

4. Diphosphomevalonate decarboxylase, EC 4.1.1.33
   R 5 Diphosphomevalonate + ATP → ADP + CO2 + Isopentenyl diphosphate + Phosphate  (cytosol)

Subsystem: Sterol Biosynthesis